L-tryptophan degradation VIII (to tryptophol) in an organism or community that the file does not name
Subsystem of bin1 (pavan-kumar-s/community_modelling), a genome-scale metabolic model of an organism or community that the file does not name. It holds 3 reactions and 2 genes.

1. L-Tryptophan:2-oxoglutarate aminotransferase (rxn00483_c0), EC 2.6.1.27
   2-Oxoglutarate + L-Tryptophan ⇌ L-Glutamate + Indolepyruvate  (cytosol)
   Genes: NODE_12_219050_217863 or NODE_7_51572_52762

2. 5-Hydroxy-L-tryptophan:2-oxoglutarate aminotransferase (rxn01947_c0), EC 2.6.1.27
   2-Oxoglutarate + 5-Hydroxy-L-tryptophan ⇌ L-Glutamate + 5-Hydroxyindolepyruvate  (cytosol)
   Genes: NODE_12_219050_217863 or NODE_7_51572_52762

3. 3-(indol-3-yl)pyruvate carboxy-lyase [(2-indol-3-yl)acetaldehyde-forming] (rxn01450_c0), EC 4.1.1.74
   H+ + Indolepyruvate → CO2 + Indoleacetaldehyde  (cytosol)